Path2Models BMID000000141988: genome-scale metabolic model of Variovorax paradoxus (strain EPS)
Generated automatically from KEGG and MetaCyc with the SuBliMinaL Toolbox for the Path2Models project (PMID 24180668). The file also holds 2132 placeholder transport steps without genes, one for each metabolite, which are not listed.

The model has 2211 reactions, 4199 metabolites and 2134 genes. Metabolites by compartment: intracellular 2083, extracellular 2083, biomass 33.
The model assigns no subsystems; reactions are grouped by the KEGG pathway of their KEGG reaction, so a group may be only a fragment of its pathway. Arrows are two-way because the pipeline did not curate directions.

Subsystems (reactions, genes):
- Reactions with no subsystem: 787, 736
- Purine metabolism: 98, 130
- Arginine and proline metabolism: 61, 128
- Pyrimidine metabolism: 59, 77
- Pyruvate metabolism: 46, 99
- Fatty acid biosynthesis: 45, 34
- Glyoxylate and dicarboxylate metabolism: 44, 115
- Glycine, serine and threonine metabolism: 43, 75
- Porphyrin and chlorophyll metabolism: 42, 57
- Glycolysis / Gluconeogenesis: 41, 89
- Cysteine and methionine metabolism: 39, 54
- Carbon fixation pathways in prokaryotes: 36, 130
- Fatty acid degradation: 34, 80
- Methane metabolism: 33, 82
- Amino sugar and nucleotide sugar metabolism: 33, 51
- Pentose phosphate pathway: 32, 59
- Phenylalanine, tyrosine and tryptophan biosynthesis: 32, 53
- Phenylalanine metabolism: 32, 79
- Alanine, aspartate and glutamate metabolism: 31, 60
- Benzoate degradation: 30, 96
- Valine, leucine and isoleucine degradation: 29, 66
- Glycerophospholipid metabolism: 28, 45
- Starch and sucrose metabolism: 27, 33
- Folate biosynthesis: 27, 22
- Aminoacyl-tRNA biosynthesis: 27, 56
- Citrate cycle (TCA cycle): 26, 55
- Butanoate metabolism: 26, 93
- Fatty acid elongation: 25, 55
- One carbon pool by folate: 25, 24
- Propanoate metabolism: 24, 48
- Tryptophan metabolism: 24, 82
- Valine, leucine and isoleucine biosynthesis: 24, 42
- Tyrosine metabolism: 23, 49
- Carbon fixation in photosynthetic organisms: 22, 38
- Ubiquinone and other terpenoid-quinone biosynthesis: 22, 25
- Nitrogen metabolism: 21, 40
- Vitamin B6 metabolism: 21, 18
- Nicotinate and nicotinamide metabolism: 21, 49
- Histidine metabolism: 20, 45
- Glutathione metabolism: 19, 48
- Aminobenzoate degradation: 19, 54
- Terpenoid backbone biosynthesis: 19, 28
- Pantothenate and CoA biosynthesis: 19, 44
- Fructose and mannose metabolism: 18, 21
- Lysine biosynthesis: 18, 37
- Biotin metabolism: 17, 28
- Lipopolysaccharide biosynthesis: 16, 21
- Sulfur metabolism: 15, 30
- Peptidoglycan biosynthesis: 15, 22
- Chlorocyclohexane and chlorobenzene degradation: 15, 22
- Galactose metabolism: 14, 20
- Pentose and glucuronate interconversions: 14, 27
- Lysine degradation: 14, 65
- Cyanoamino acid metabolism: 14, 15
- Glycerolipid metabolism: 14, 22
- Ascorbate and aldarate metabolism: 13, 32
- Riboflavin metabolism: 13, 25
- Geraniol degradation: 12, 21
- beta-Alanine metabolism: 11, 31
- Styrene degradation: 11, 46
- Chloroalkane and chloroalkene degradation: 11, 19
- Selenocompound metabolism: 11, 21
- Xylene degradation: 11, 20
- Thiamine metabolism: 11, 13
- Biosynthesis of unsaturated fatty acids: 10, 32
- Naphthalene degradation: 10, 7
- Inositol phosphate metabolism: 9, 15
- Dioxin degradation: 9, 24
- Carotenoid biosynthesis: 9, 6
- Taurine and hypotaurine metabolism: 8, 19
- Fluorobenzoate degradation: 8, 7
- Streptomycin biosynthesis: 8, 16
- alpha-Linolenic acid metabolism: 8, 31
- Toluene degradation: 8, 32
- D-Glutamine and D-glutamate metabolism: 7, 25
- C5-Branched dibasic acid metabolism: 6, 20
- Polycyclic aromatic hydrocarbon degradation: 6, 10
- Ether lipid metabolism: 6, 3
- Steroid degradation: 6, 1
- Synthesis and degradation of ketone bodies: 5, 19
- Tropane, piperidine and pyridine alkaloid biosynthesis: 5, 8
- Phosphonate and phosphinate metabolism: 5, 9
- Atrazine degradation: 4, 10
- Polyketide sugar unit biosynthesis: 4, 10
- Arachidonic acid metabolism: 4, 9
- Nitrotoluene degradation: 4, 4
- Lipoic acid metabolism: 4, 2
- Limonene and pinene degradation: 4, 13
- Phenylpropanoid biosynthesis: 4, 2
- Glucosinolate biosynthesis: 3, 3
- Caprolactam degradation: 3, 13
- Bisphenol degradation: 3, 2
- D-Arginine and D-ornithine metabolism: 3, 1
- D-Alanine metabolism: 3, 5
- Butirosin and neomycin biosynthesis: 3, 13
- Linoleic acid metabolism: 3, 6
- Primary bile acid biosynthesis: 3, 2
- Retinol metabolism: 3, 8
- Steroid biosynthesis: 3, 1
- Sesquiterpenoid and triterpenoid biosynthesis: 3, 1
- Penicillin and cephalosporin biosynthesis: 2, 4
- Novobiocin biosynthesis: 2, 9
- Isoquinoline alkaloid biosynthesis: 2, 7
- Ethylbenzene degradation: 2, 4
- Benzoxazinoid biosynthesis: 1, 3
- Biosynthesis of vancomycin group antibiotics: 1, 3
- Tetracycline biosynthesis: 1, 5
- Aflatoxin biosynthesis: 1, 5
- Biosynthesis of siderophore group nonribosomal peptides: 1, 1
- Biosynthesis of type II polyketide products: 1, 5
- Zeatin biosynthesis: 1, 1
- Biosynthesis of ansamycins: 1, 1
- Indole alkaloid biosynthesis: 1, 1
- Drug metabolism - other enzymes: 1, 1

Biomass reaction BIOMASS_REACTION: glycine + L-tyrosine zwitterion + L-aspartate(1-) + L-lysinium(1+) + L-threonine zwitterion + L-isoleucine zwitterion + L-leucine zwitterion + L-valine zwitterion + L-argininium(1+) + L-asparagine zwitterion + glutamate(1-) + L-glutamine zwitterion + L-proline + L-histidine zwitterion + L-alanine zwitterion + L-serine + L-cysteine zwitterion + L-methionine zwitterion + L-phenylalanine + L-tryptophan zwitterion + AMP + GMP(3-) + CMP + UMP(2-) + dAMP + dGMP(2-) + dCMP(2-) + dTMP + glycogen + ATP => ADP + phosphate + biomass